Vitamin B12 metabolism in Listeria monocytogenes
Subsystem of Listeria_monocytogenes_SLCC_2540 (opencobra/cobratoolbox), a genome-scale metabolic model of Listeria monocytogenes. It holds 33 reactions and 22 genes.

1. Cobinamide adenyltransferase (CBIAT), EC 2.5.1.17
   H+ + ATP + Cobinamide <=> Adenosyl cobinamide + triphosphate(5-)  (cytosol)
   Genes: 879089.6.peg.1148 or 879089.6.peg.1193

2. Adenosyl cobinamide kinase (ADOCBIK), EC 2.7.1.156
   ATP + Adenosyl cobinamide => H+ + Adenosyl cobinamide phosphate + ADP  (cytosol)
   Genes: 879089.6.peg.1130

3. Adenosyl cobinamide phosphate guanyltransferase (ACBIPGT), EC 2.7.7.62
   H+ + Adenosyl cobinamide phosphate + GTP => Diphosphate + Adenosine-GDP-cobinamide  (cytosol)
   Genes: 879089.6.peg.1130

4. Adenosylcobalamin 5-phosphate synthase (ADOCBLS), EC 2.7.8.26
   Adenosine-GDP-cobinamide + N1-(alpha-D-ribosyl)-5,6-dimethylbenzimidazole => H+ + Adenosylcobalamin + GMP  (cytosol)
   Genes: 879089.6.peg.1131

5. cob(I)alamin adenosyltransferase (CBLAT), EC 2.5.1.17
   H+ + ATP + Cob(I)alamin <=> triphosphate(5-) + Adenosylcobalamin  (cytosol)
   Genes: 879089.6.peg.1148 or 879089.6.peg.1193

6. Adenosyl cobinamide kinase (GTP) (ADOCBIK2)
   GTP + Adenosyl cobinamide => H+ + Adenosyl cobinamide phosphate + GDP  (cytosol)
   Genes: 879089.6.peg.1130

7. NADH cobIIalamin oxidoreductase (CBL2D)
   H+ + NAD+ + 2 Cob(I)alamin <=> NADH + 2 Cob(II)alamin  (cytosol)
   Genes: 879089.6.peg.1125

8. cob(I)yrinic acid a,c-diamide adenosyltransferase (CYRDAAT), EC 2.5.1.17
   H+ + ATP + Cob(I)yrinate a,c diamide => Adenosyl cobyrinate diamide + triphosphate(5-)  (cytosol)
   Genes: 879089.6.peg.1148 or 879089.6.peg.1193

9. adenosylcobyric acid synthase (glutamine-hydrolysing) (ADCYRS), EC 6.3.5.10
   4 H2O + 4 ATP + 4 L-glutamine + Adenosyl cobyrinate diamide => 4 H+ + 4 phosphate + 4 L-glutamate(1-) + 4 ADP + adenosyl-cobyric acid  (cytosol)
   Genes: 879089.6.peg.1192

10. adenosylcobinamide-phosphate synthase (ADCPS1), EC 6.3.1.10
   ATP + adenosyl-cobyric acid + 1-Aminopropan-2-ol => H+ + phosphate + ADP + Adenosyl cobinamide  (cytosol)
   Genes: 879089.6.peg.1176

11. adenosylcobinamide-phosphate synthase (ADCPS2), EC 6.3.1.10
   ATP + adenosyl-cobyric acid + D-1-Aminopropan-2-ol O-phosphate => H+ + phosphate + Adenosyl cobinamide phosphate + ADP  (cytosol)
   Genes: 879089.6.peg.1176

12. L threonine kinase (LTHRK), EC 2.7.1.177
   ATP + L-threonine => H+ + ADP + L-Threonine O-3-phosphate  (cytosol)
   Genes: 879089.6.peg.1154

13. threonine-phosphate decarboxylase (THRPD)
   H+ + L-Threonine O-3-phosphate => CO2 + D-1-Aminopropan-2-ol O-phosphate  (cytosol)
   Genes: 879089.6.peg.1153

14. precorrin-3B C17-methyltransferase (PC17M), EC 2.1.1.131
   S-Adenosyl-L-methionine + Precorrin 3B => 3 H+ + S-Adenosyl-L-homocysteine + Precorrin 4  (cytosol)
   Genes: 879089.6.peg.1183

15. precorrin-4 C11-methyltransferase (PC11M), EC 2.1.1.133
   S-Adenosyl-L-methionine + Precorrin 4 => H+ + S-Adenosyl-L-homocysteine + Precorrin 5  (cytosol)
   Genes: 879089.6.peg.1181

16. precorrin-6A reductase (PC6AR), EC 1.3.1.54
   H+ + NADPH + Precorrin 6A => NADP+ + Precorrin 6B  (cytosol)
   Genes: 879089.6.peg.1184

17. precorrin-6Y C5,15-methyltransferase (decarboxylating) (PC6YM), EC 2.1.1.132
   2 S-Adenosyl-L-methionine + Precorrin 6B => 2 H+ + CO2 + 2 S-Adenosyl-L-homocysteine + Precorrin 8  (cytosol)
   Genes: 879089.6.peg.1179 or 879089.6.peg.1180

18. precorrin-8X methylmutase (PC8XM), EC 5.4.99.61
   H+ + Precorrin 8 => Hydrogenobyrinate  (cytosol)
   Genes: 879089.6.peg.1177

19. Hydrogenobyrinate  <=> Hydrogenobyrinate a,c diamide (R05224)
   H2O + 2 ATP + 2 L-glutamine + Hydrogenobyrinate => H+ + Diphosphate + 2 L-glutamate(1-) + 2 ADP + Hydrogenobyrinate a,c diamide  (cytosol)
   Genes: 879089.6.peg.1175

20. alpha-ribazole 5-phosphate phosphatase (RZ5PP), EC 3.1.3.73
   H2O + N1-(5-Phospho-alpha-D-ribosyl)-5,6-dimethylbenzimidazole => phosphate + N1-(alpha-D-ribosyl)-5,6-dimethylbenzimidazole  (cytosol)
   Genes: 879089.6.peg.1132

21. uroporphyrinogen methyltransferase (UPP3MT), EC 2.1.1.107
   2 S-Adenosyl-L-methionine + Uroporphyrinogen III => H+ + 2 S-Adenosyl-L-homocysteine + dihydrosirohydrochlorin  (cytosol)
   Genes: 879089.6.peg.1185

22. precorrin-2 C20-methyltransferase (PC20M), EC 2.1.1.130
   S-Adenosyl-L-methionine + dihydrosirohydrochlorin => H+ + S-Adenosyl-L-homocysteine + Precorrin 3 A  (cytosol)
   Genes: 879089.6.peg.1187

23. sirohydrochlorin dehydrogenase (NAD) (SHCHD2), EC 1.3.1.76
   NAD+ + dihydrosirohydrochlorin => H+ + NADH + sirohydrochlorin  (cytosol)
   Genes: 879089.6.peg.1185 or 879089.6.peg.1124

24. sirohydrochlorin cobaltochelatase, irreversible (SHCHCC2)
   Co2+ + sirohydrochlorin => H+ + cobalt-precorrin 2  (cytosol)
   Genes: 879089.6.peg.1186

25. precorrin-2 C20-methyltransferase (CPC2MT), EC 2.1.1.151
   S-Adenosyl-L-methionine + cobalt-precorrin 2 => H+ + S-Adenosyl-L-homocysteine + cobalt-precorrin 3  (cytosol)
   Genes: 879089.6.peg.1187

26. precorrin-3B C17-methyltransferase (CPC3MT), EC 2.1.1.131
   S-Adenosyl-L-methionine + cobalt-precorrin 3 => S-Adenosyl-L-homocysteine + cobalt-precorrin 4  (cytosol)
   Genes: 879089.6.peg.1183

27. precorrin-4 C11-methyltransferase (CPC4MT), EC 2.1.1.133
   S-Adenosyl-L-methionine + cobalt-precorrin 4 => H+ + S-Adenosyl-L-homocysteine + cobalt-precorrin 5  (cytosol)
   Genes: 879089.6.peg.1181

28. precorrin-5 C1-methyltransferase (CPC5MT), EC 2.1.1.-
   H2O + S-Adenosyl-L-methionine + cobalt-precorrin 5 => H+ + S-Adenosyl-L-homocysteine + acetaldehyde + cobalt-precorrin 6  (cytosol)
   Genes: 879089.6.peg.1182

29. precorrin-6A reductase (CPC6R), EC 1.3.1.54
   H+ + NADPH + cobalt-precorrin 6 => NADP+ + cobalt-dihydro-precorrin 6  (cytosol)
   Genes: 879089.6.peg.1184

30. precorrin-6Y C5,15-methyltransferase (decarboxylating) (CPC6MT), EC 2.1.1.132
   2 S-Adenosyl-L-methionine + cobalt-dihydro-precorrin 6 => H+ + CO2 + 2 S-Adenosyl-L-homocysteine + cobalt-precorrin 8  (cytosol)
   Genes: 879089.6.peg.1180

31. precorrin-8X methylmutase (CPC8MM), EC 5.4.99.60
   cobalt-precorrin 8 <=> Cobyrinate  (cytosol)
   Genes: 879089.6.peg.1177

32. Cob(II)yrinate a,c-diamide synthase (glutamine-hydrolysing) (CYRDAS)
   H2O + 2 ATP + 2 L-glutamine + Cobyrinate => H+ + Diphosphate + 2 L-glutamate(1-) + 2 ADP + Cob(II)yrinate a,c diamide  (cytosol)
   Genes: 879089.6.peg.1175

33. sirohydrochlorin ferrochelatase (SHCHF), EC 4.99.1.4
   Fe2+ + sirohydrochlorin => 3 H+ + Siroheme  (cytosol)

Genes: 879089.6.peg.1130, 879089.6.peg.1176, 879089.6.peg.1192, 879089.6.peg.1131, 879089.6.peg.1148, 879089.6.peg.1193, 879089.6.peg.1125, 879089.6.peg.1187, 879089.6.peg.1183, 879089.6.peg.1181, 879089.6.peg.1182, 879089.6.peg.1180, 879089.6.peg.1184, 879089.6.peg.1177, 879089.6.peg.1175, 879089.6.peg.1154, 879089.6.peg.1179, 879089.6.peg.1132, 879089.6.peg.1186, 879089.6.peg.1185, 879089.6.peg.1124, 879089.6.peg.1153